# Acarbose and validamycin biosynthesis - Hymenobacter sp. BT18
KEGG pathway hrs00525
Organism: Hymenobacter sp. BT18 (Prokaryotes > Bacteria > Bacteroidota > Hymenobacter)
The steps and any description are KEGG's general ones. This genome's genes are matched to them by orthology.
Class: Metabolism > Biosynthesis of other secondary metabolites

## Reactions
Acarbose => Acarbose 7IV-phosphate. ATP + Acarbose <=> ADP + Acarbose 7IV-phosphate (R11184, EC 2.7.1.187). Catalysed by acarbose 7IV-phosphotransferase: HER32_18960.
D-Glucose 1-phosphate => dTDP-glucose. dTTP + D-Glucose 1-phosphate <=> Diphosphate + dTDP-glucose (R02328, EC 2.7.7.24). Catalysed by glucose-1-phosphate thymidylyltransferase: HER32_08425, HER32_08635, rfbA (HER32_09665).
dTDP-glucose => dTDP-4-oxo-6-deoxy-D-glucose. dTDP-glucose <=> dTDP-4-oxo-6-deoxy-D-glucose + H2O (R06513, EC 4.2.1.46). Catalysed by dTDP-glucose 4,6-dehydratase: rfbB (HER32_09675), HER32_15535.

## Compounds on the reference map, across all species
D-Glucose 1-phosphate; dTDP-glucose; dTDP-4-amino-4,6-dideoxy-D-glucose; Acarbose; dTDP-4-oxo-6-deoxy-D-glucose; Validamycin A; 2-epi-5-epi-Valiolone; 2-epi-5-epi-Valiolone 7-phosphate; 5-epi-Valiolone 7-phosphate; 5-epi-Valiolone; 2-Keto-5-epi-valiolone; Valienone; Valienone 7-phosphate; Salbostatin; Cetoniacytone A; Validoxylamine A; alpha-D-Sedoheptulopyranose 7-phosphate; Acarbose 7IV-phosphate; 5-epi-Valiolol 7-phosphate; 1-epi-Valienol 7-phosphate; 1,7-Diphospho-1-epi-valienol; NDP-1-epi-valienol 7-phosphate; dTDP-acarviose-7-phosphate; 1-epi-Valienol 1-phosphate; NDP-1-epi-valienol; Salbostatin 6'-phosphate; Validamine 7-phosphate; Validone 7-phosphate; Validoxylamine A 7'-phosphate; 2-Amino-5-epi-valiolone; 2-Aminovalienone; Cetoniacytone B; Validamycin B; Valienol 1-phosphate; GDP-valienol; Valienol 7-phosphate

## Related pathways
Pentose phosphate pathway; Amino sugar and nucleotide sugar metabolism
